Glycerophospholipid metabolism in Escherichia coli S88 (part 2 of 2)
Subsystem of AGORA2 Escherichia coli S88, a genome-scale metabolic model of Escherichia coli S88, version 2.01. It holds 190 reactions and 28 genes.

- CDP-1,2-dianteisoheptadecanoylglycerol (14-methyl-hexadecanoyl, anteiso-C17) + Glycerol 3-phosphate → CMP + H+ + Phosphatidylglycerophosphate (14-methyl-hexadecanoyl, anteiso-C17) in the cytosol. anteisoheptadecanoyl-CDPdiacylglycerolsn-glycerol-3-phosphate 3-phosphatidyltransferase (EC 2.7.8.5), encoded by ECS88_RS11150 or ECS88_RS08715.
- H2O + Phosphatidylglycerophosphate (14-methyl-hexadecanoyl, anteiso-C17) → Phosphatidylglycerol (14-methyl-hexadecanoyl, anteiso-C17) + phosphate in the cytosol. anteisoheptadecanoyl-Phosphatidylglycerophosphate phosphohydrolase (EC 3.1.3.27), encoded by ECS88_RS02995 or ECS88_RS08290.
- CDP-1,2-dianteisoheptadecanoylglycerol (14-methyl-hexadecanoyl, anteiso-C17) + L-serine → CMP + H+ + Phosphatidylserine (14-methyl-hexadecanoyl, anteiso-C17) in the cytosol. anteisoheptadecanoyl-CDPdiacylglycerol-serine O-phosphatidyltransferase (EC 2.7.8.8), encoded by ECS88_RS15240.
- H+ + Phosphatidylserine (14-methyl-hexadecanoyl, anteiso-C17) → CO2 + Phosphatidylethanolamine (14-methyl-hexadecanoyl, anteiso-C17) in the cytosol. anteisoheptadecanoyl-phosphatidylserine decarboxylase (EC 4.1.1.65), encoded by ECS88_RS25325.
- Glycerol 3-phosphate + H+ + fa1coa,Iso-C14:0 CoA Isotetradecanoyl-CoA → 1-isotetradecanoyl-sn-glycerol 3-phosphate (12-methyl-tridecanoyl, iso-C14) + CoA in the cytosol. isotetradecanoyl-glycerol-3-phosphate O-acyltransferase (EC 2.3.1.15), encoded by ECS88_RS24150 or (ECS88_RS06610 and ECS88_RS18710).
- 1-isotetradecanoyl-sn-glycerol 3-phosphate (12-methyl-tridecanoyl, iso-C14) + fa1coa,Iso-C14:0 CoA Isotetradecanoyl-CoA → CoA + H+ + 1,2-diisotetradecanoyl-sn-glycerol 3-phosphate (12-methyl-tridecanoyl, iso-C14) in the cytosol. isotetradecanoyl-1-acylglycerol-3-phosphate O-acyltransferase (EC 2.3.1.51), encoded by ECS88_RS18460.
- CTP + H+ + 1,2-diisotetradecanoyl-sn-glycerol 3-phosphate (12-methyl-tridecanoyl, iso-C14) → CDP-1,2-diisotetradecanoylglycerol (12-methyl-tridecanoyl, iso-C14) + Diphosphate in the cytosol. isotetradecanoyl-phosphatidate cytidylyltransferase (EC 2.7.7.41), encoded by ECS88_RS08720 or ECS88_RS01805.
- CDP-1,2-diisotetradecanoylglycerol (12-methyl-tridecanoyl, iso-C14) + Glycerol 3-phosphate → CMP + H+ + Phosphatidylglycerophosphate (12-methyltridecanoyl, iso-C14) in the cytosol. isotetradecanoyl-CDPdiacylglycerolsn-glycerol-3-phosphate 3-phosphatidyltransferase (EC 2.7.8.5), encoded by ECS88_RS11150 or ECS88_RS08715.
- H2O + Phosphatidylglycerophosphate (12-methyltridecanoyl, iso-C14) → Phosphatidylglycerol (12-methyltridecanoyl, iso-C14) + phosphate in the cytosol. isotetradecanoyl-Phosphatidylglycerophosphate phosphohydrolase (EC 3.1.3.27), encoded by ECS88_RS02995 or ECS88_RS08290.
- CDP-1,2-diisotetradecanoylglycerol (12-methyl-tridecanoyl, iso-C14) + L-serine → CMP + H+ + Phosphatidylserine (12-methyl-tridecanoyl, iso-C14) in the cytosol. isotetradecanoyl-CDPdiacylglycerol-serine O-phosphatidyltransferase (EC 2.7.8.8), encoded by ECS88_RS15240.
- H+ + Phosphatidylserine (12-methyl-tridecanoyl, iso-C14) → CO2 + Phosphatidylethanolamine (12-methyl-tridecanoyl, iso-C14) in the cytosol. isotetradecanoyl-phosphatidylserine decarboxylase (EC 4.1.1.65), encoded by ECS88_RS25325.
- Glycerol 3-phosphate + H+ + fa3coa,Iso-C15:0 CoA Isopentadecanoyl-CoA → 1-isopentadecanoyl-sn-glycerol 3-phosphate (13-methyl-tetradecanoyl, iso-C15) + CoA in the cytosol. isopentadecanoyl-glycerol-3-phosphate O-acyltransferase (EC 2.3.1.15), encoded by ECS88_RS24150 or (ECS88_RS18710 and ECS88_RS06610).
- 1-isopentadecanoyl-sn-glycerol 3-phosphate (13-methyl-tetradecanoyl, iso-C15) + fa3coa,Iso-C15:0 CoA Isopentadecanoyl-CoA → CoA + H+ + 1,2-diisopentadecanoyl-sn-glycerol 3-phosphate (13-methyl-tetradecanoyl, iso-C15) in the cytosol. isopentadecanoyl-1-acylglycerol-3-phosphate O-acyltransferase (EC 2.3.1.51), encoded by ECS88_RS18460.
- CTP + H+ + 1,2-diisopentadecanoyl-sn-glycerol 3-phosphate (13-methyl-tetradecanoyl, iso-C15) → CDP-1,2-diisopentadecanoylglycerol (13-methyl-tetradecanoyl, iso-C15) + Diphosphate in the cytosol. isopentadecanoyl-phosphatidate cytidylyltransferase (EC 2.7.7.41), encoded by ECS88_RS08720 or ECS88_RS01805.
- CDP-1,2-diisopentadecanoylglycerol (13-methyl-tetradecanoyl, iso-C15) + Glycerol 3-phosphate → CMP + H+ + Phosphatidylglycerophosphate (13-methyltetradecanoyl, iso-C15) in the cytosol. isopentadecanoyl-CDPdiacylglycerolsn-glycerol-3-phosphate 3-phosphatidyltransferase (EC 2.7.8.5), encoded by ECS88_RS11150 or ECS88_RS08715.
- H2O + Phosphatidylglycerophosphate (13-methyltetradecanoyl, iso-C15) → Phosphatidylglycerol (13-methyltetradecanoyl, iso-C15) + phosphate in the cytosol. isopentadecanoyl-Phosphatidylglycerophosphate phosphohydrolase (EC 3.1.3.27), encoded by ECS88_RS02995 or ECS88_RS08290.
- CDP-1,2-diisopentadecanoylglycerol (13-methyl-tetradecanoyl, iso-C15) + L-serine → CMP + H+ + Phosphatidylserine (13-methyl-tetradecanoyl, iso-C15) in the cytosol. isopentadecanoyl-CDPdiacylglycerol-serine O-phosphatidyltransferase (EC 2.7.8.8), encoded by ECS88_RS15240.
- H+ + Phosphatidylserine (13-methyl-tetradecanoyl, iso-C15) → CO2 + Phosphatidylethanolamine (13-methyl-tetradecanoyl, iso-C15) in the cytosol. isopentadecanoyl-phosphatidylserine decarboxylase (EC 4.1.1.65), encoded by ECS88_RS25325.
- Glycerol 3-phosphate + H+ + fa6coa,Iso-C16:0 CoA Isohexadecanoyl-CoA → 1-isohexadecanoyl-sn-glycerol 3-phosphate (14-methyl-pentadecanoyl, iso-C16) + CoA in the cytosol. isohexadecanoyl-glycerol-3-phosphate O-acyltransferase (EC 2.3.1.15), encoded by ECS88_RS24150 or (ECS88_RS06610 and ECS88_RS18710).
- 1-isohexadecanoyl-sn-glycerol 3-phosphate (14-methyl-pentadecanoyl, iso-C16) + fa6coa,Iso-C16:0 CoA Isohexadecanoyl-CoA → CoA + H+ + 1,2-diisohexadecanoyl-sn-glycerol 3-phosphate (14-methyl-pentadecanoyl, iso-C16) in the cytosol. isohexadecanoyl-1-acylglycerol-3-phosphate O-acyltransferase (EC 2.3.1.51), encoded by ECS88_RS18460.
- CTP + H+ + 1,2-diisohexadecanoyl-sn-glycerol 3-phosphate (14-methyl-pentadecanoyl, iso-C16) → CDP-1,2-diisohexadecanoylglycerol (14-methyl-pentadecanoyl, iso-C16) + Diphosphate in the cytosol. isohexadecanoyl-phosphatidate cytidylyltransferase (EC 2.7.7.41), encoded by ECS88_RS01805 or ECS88_RS08720.
- CDP-1,2-diisohexadecanoylglycerol (14-methyl-pentadecanoyl, iso-C16) + Glycerol 3-phosphate → CMP + H+ + Phosphatidylglycerophosphate (14-methylpentadecanoyl, iso-C16) in the cytosol. isohexadecanoyl-CDPdiacylglycerolsn-glycerol-3-phosphate 3-phosphatidyltransferase (EC 2.7.8.5), encoded by ECS88_RS08715 or ECS88_RS11150.
- H2O + Phosphatidylglycerophosphate (14-methylpentadecanoyl, iso-C16) → Phosphatidylglycerol (14-methylpentadecanoyl, iso-C16) + phosphate in the cytosol. isohexadecanoyl-Phosphatidylglycerophosphate phosphohydrolase (EC 3.1.3.27), encoded by ECS88_RS02995 or ECS88_RS08290.
- CDP-1,2-diisohexadecanoylglycerol (14-methyl-pentadecanoyl, iso-C16) + L-serine → CMP + H+ + Phosphatidylserine (14-methyl-pentadecanoyl, iso-C16) in the cytosol. isohexadecanoyl-CDPdiacylglycerol-serine O-phosphatidyltransferase (EC 2.7.8.8), encoded by ECS88_RS15240.
- H+ + Phosphatidylserine (14-methyl-pentadecanoyl, iso-C16) → CO2 + Phosphatidylethanolamine (14-methyl-pentadecanoyl, iso-C16) in the cytosol. isohexadecanoyl-phosphatidylserine decarboxylase (EC 4.1.1.65), encoded by ECS88_RS25325.
- Glycerol 3-phosphate + fa11coa, Iso-C17:0 CoA Isoheptadecanoyl-CoA → 1-isoheptadecanoyl-sn-glycerol 3-phosphate (15-methyl-hexadecanoyl, iso-C17) + CoA in the cytosol. isoheptadecanoyl-glycerol-3-phosphate O-acyltransferase (EC 2.3.1.15), encoded by ECS88_RS24150 or (ECS88_RS06610 and ECS88_RS18710).
- 1-isoheptadecanoyl-sn-glycerol 3-phosphate (15-methyl-hexadecanoyl, iso-C17) + fa11coa, Iso-C17:0 CoA Isoheptadecanoyl-CoA → CoA + 1,2-diisoheptadecanoyl-sn-glycerol 3-phosphate (15-methyl-hexadecanoyl, iso-C17) in the cytosol. isoheptadecanoyl-1-acylglycerol-3-phosphate O-acyltransferase (EC 2.3.1.51), encoded by ECS88_RS18460.
- CTP + H+ + 1,2-diisoheptadecanoyl-sn-glycerol 3-phosphate (15-methyl-hexadecanoyl, iso-C17) → CDP-1,2-diisoheptadecanoylglycerol (15-methyl-hexadecanoyl, iso-C17) + Diphosphate in the cytosol. isoheptadecanoyl-phosphatidate cytidylyltransferase (EC 2.7.7.41), encoded by ECS88_RS01805 or ECS88_RS08720.
- CDP-1,2-diisoheptadecanoylglycerol (15-methyl-hexadecanoyl, iso-C17) + Glycerol 3-phosphate → CMP + H+ + Phosphatidylglycerophosphate (15-methyl-hexadecanoyl, iso-C17) in the cytosol. isoheptadecanoyl-CDPdiacylglycerolsn-glycerol-3-phosphate 3-phosphatidyltransferase (EC 2.7.8.5), encoded by ECS88_RS08715 or ECS88_RS11150.
- H2O + Phosphatidylglycerophosphate (15-methyl-hexadecanoyl, iso-C17) → Phosphatidylglycerol (15-methyl-hexadecanoyl, iso-C17) + phosphate in the cytosol. isoheptadecanoyl-Phosphatidylglycerophosphate phosphohydrolase (EC 3.1.3.27), encoded by ECS88_RS02995 or ECS88_RS08290.
- CDP-1,2-diisoheptadecanoylglycerol (15-methyl-hexadecanoyl, iso-C17) + L-serine → CMP + H+ + Phosphatidylserine (15-methyl-hexadecanoyl, iso-C17) in the cytosol. isoheptadecanoyl-CDPdiacylglycerol-serine O-phosphatidyltransferase (EC 2.7.8.8), encoded by ECS88_RS15240.
- H+ + Phosphatidylserine (15-methyl-hexadecanoyl, iso-C17) → CO2 + Phosphatidylethanolamine (15-methyl-hexadecanoyl, iso-C17) in the cytosol. isoheptadecanoyl-phosphatidylserine decarboxylase (EC 4.1.1.65), encoded by ECS88_RS25325.
- Glycerol 3-phosphate + NAD+ ⇌ Dihydroxyacetone phosphate + H+ + NADH in the cytosol. Glycerol-3-Phosphate Dehydrogenase (NAD) (EC 1.1.1.94), encoded by ECS88_RS21690.
- Dihydroxyacetone phosphate + H2O → glycerone + phosphate in the cytosol. Alkaline Phosphatase (EC 3.1.3.1), encoded by ECS88_RS02815.
- Glycerol 3-phosphate + NADP+ → Dihydroxyacetone phosphate + H+ + NADPH in the cytosol. glycerol-3-phosphate dehydrogenase (NADP) (EC 1.1.1.94), encoded by ECS88_RS21690.
- Glycerol 3-phosphate + Ubiquinone-8 → Dihydroxyacetone phosphate + Ubiquinol-8 in the cytosol. glycerol-3-phosphate dehydrogenase (ubiquinone-8) (EC 1.1.99.5), encoded by ECS88_RS20580 or (ECS88_RS13360 and ECS88_RS13365).
- Glycerol 3-phosphate + Menaquinone 8 → Dihydroxyacetone phosphate + Menaquinol 8 in the cytosol. glycerol-3-phosphate dehydrogenase (menaquinone-8) (EC 1.1.99.5), encoded by ECS88_RS20580 or (ECS88_RS13365 and ECS88_RS13360).
- 2-Demethylmenaquinone 8 + Glycerol 3-phosphate → 2-Demethylmenaquinol 8 + Dihydroxyacetone phosphate in the cytosol. glycerol-3-phosphate dehydrogenase (demethylmenaquinone-8) (EC 1.1.99.5), encoded by ECS88_RS20580 or (ECS88_RS13365 and ECS88_RS13360).
- FAD + Glycerol 3-phosphate → Dihydroxyacetone phosphate + FADH2 in the cytosol. glycerol 3 phosphate dehydrogenase FAD irreversible, encoded by ECS88_RS13365 or ECS88_RS20580 or ECS88_RS13360.
- CDP-1,2-ditetradecanoylglycerol + L-serine → CMP + H+ + phosphatidylserine (ditetradecanoyl, n-C14:0) in the cytosol. Phosphatidylserine syntase (n-C14:0) (EC 2.7.8.8), encoded by ECS88_RS15240.
- H+ + phosphatidylserine (ditetradecanoyl, n-C14:0) → CO2 + phosphatidylethanolamine (ditetradecanoyl, n-C14:0) in the cytosol. Phosphatidylserine decarboxylase (n-C14:0) (EC 4.1.1.65), encoded by ECS88_RS25325.
- ATP + CoA + Pimelate → AMP + Pimeloyl-CoA + Diphosphate in the cytosol. 6-carboxyhexanoate-CoA ligase (EC 6.2.1.14), no gene assigned.
- 1,2-Diacyl-sn-glycerol (didodecanoyl, n-C12:0) + ATP → ADP + H+ + 1,2-didodecanoyl-sn-glycerol 3-phosphate in the cytosol. diacylglycerol kinase (n-C12:0) (EC 2.7.1.107), encoded by ECS88_RS24155.
- 1,2-Diacyl-sn-glycerol (ditetradecanoyl, n-C14:0) + ATP → ADP + H+ + 1,2-ditetradecanoyl-sn-glycerol 3-phosphate in the cytosol. diacylglycerol kinase (n-C14:0) (EC 2.7.1.107), encoded by ECS88_RS24155.
- 1,2-Diacyl-sn-glycerol (ditetradec-7-enoyl, n-C14:1) + ATP → ADP + H+ + 1,2-ditetradec-7-enoyl-sn-glycerol 3-phosphate in the cytosol. diacylglycerol kinase (n-C14:1) (EC 2.7.1.107), encoded by ECS88_RS24155.
- 1,2-Diacyl-sn-glycerol (dihexadecanoyl, n-C16:0) + ATP → ADP + H+ + 1,2-dihexadecanoyl-sn-glycerol 3-phosphate in the cytosol. diacylglycerol kinase (n-C16:0) (EC 2.7.1.107), encoded by ECS88_RS24155.
- 1,2-Diacyl-sn-glycerol (dihexadec-9-enoyl, n-C16:1) + ATP → ADP + H+ + 1,2-dihexadec-9-enoyl-sn-glycerol 3-phosphate in the cytosol. diacylglycerol kinase (n-C16:1) (EC 2.7.1.107), encoded by ECS88_RS24155.
- 1,2-Diacyl-sn-glycerol (dioctadecanoyl, n-C18:0) + ATP → ADP + H+ + 1,2-dioctadecanoyl-sn-glycerol 3-phosphate in the cytosol. diacylglycerol kinase (n-C18:0) (EC 2.7.1.107), encoded by ECS88_RS24155.
- 1,2-Diacyl-sn-glycerol (dioctadec-11-enoyl, n-C18:1) + ATP → ADP + H+ + 1,2-dioctadec-11-enoyl-sn-glycerol 3-phosphate in the cytosol. diacylglycerol kinase (n-C18:1) (EC 2.7.1.107), encoded by ECS88_RS24155.
- sn-Glycero-3-phosphocholine + H2O → Choline + Glycerol 3-phosphate + H+ in the cytosol. Glycerophosphodiester Phosphodiesterase (Glycerophosphocholine) (EC 3.1.4.2, 3.1.4.46), encoded by ECS88_RS20735 or ECS88_RS13350.
- 1,2-Dianteisoheptadecanoyl-sn-glycerol + ATP → ADP + H+ + 1,2-dianteisoheptadecanoyl-sn-glycerol 3-phosphate (14-methyl-hexadecanoyl, anteiso-C17) in the cytosol. anteisoheptadecanoyl-Diacylglycerol kinase (EC 2.7.1.107), encoded by ECS88_RS24155.
- 1,2-Dianteisopentadecanoyl-sn-glycerol + ATP → ADP + H+ + 1,2-dianteisopentadecanoyl-sn-glycerol 3-phosphate (12-methyl-tetradecanoyl, anteiso-C15) in the cytosol. anteisopentadecanoyl-Diacylglycerol kinase (EC 2.7.1.107), encoded by ECS88_RS24155.
- 1,2-Diisoheptadecanoyl-sn-glycerol + ATP → ADP + H+ + 1,2-diisoheptadecanoyl-sn-glycerol 3-phosphate (15-methyl-hexadecanoyl, iso-C17) in the cytosol. isoheptadecanoyl-Diacylglycerol kinase (EC 2.7.1.107), encoded by ECS88_RS24155.
- 1,2-Diisohexadecanoyl-sn-glycerol + ATP → ADP + H+ + 1,2-diisohexadecanoyl-sn-glycerol 3-phosphate (14-methyl-pentadecanoyl, iso-C16) in the cytosol. isohexadecanoyl-Diacylglycerol kinase (EC 2.7.1.107), encoded by ECS88_RS24155.
- 1,2-Diisopentadecanoyl-sn-glycerol + ATP → ADP + H+ + 1,2-diisopentadecanoyl-sn-glycerol 3-phosphate (13-methyl-tetradecanoyl, iso-C15) in the cytosol. isopentadecanoyl-Diacylglycerol kinase (EC 2.7.1.107), encoded by ECS88_RS24155.
- 1,2-Diisotetradecanoyl-sn-glycerol + ATP → ADP + H+ + 1,2-diisotetradecanoyl-sn-glycerol 3-phosphate (12-methyl-tridecanoyl, iso-C14) in the cytosol. isotetradecanoyl-Diacylglycerol kinase (EC 2.7.1.107), encoded by ECS88_RS24155.
- 1-Acyl-sn-glycero-3-phosphoethanolamine (n-C12:0) + H2O → laurate + sn-Glycero-3-phosphoethanolamine + H+ in the cytosol. Lysophospholipase L1 (2-acylglycerophosphoethanolamine, n-C12:0) (EC 3.1.1.5), encoded by ECS88_RS22835.
- sn-Glycero-3-phosphoethanolamine + H2O → Ethanolamine + Glycerol 3-phosphate + H+ in the cytosol. Glycerophosphodiester phosphodiesterase (Glycerophosphoethanolamine) (EC 3.1.4.46), encoded by ECS88_RS20735 or ECS88_RS13350.
- 1-Acyl-sn-glycero-3-phosphoethanolamine (n-C14:0) + H2O → sn-Glycero-3-phosphoethanolamine + H+ + tetradecanoate (n-C14:0) in the cytosol. Lysophospholipase L1 (2-acylglycerophosphoethanolamine, n-C14:0) (EC 3.1.1.5), encoded by ECS88_RS22835.
- 1-Acyl-sn-glycero-3-phosphoethanolamine (n-C14:1) + H2O → sn-Glycero-3-phosphoethanolamine + H+ + tetradecenoate (n-C14:1) in the cytosol. Lysophospholipase L1 (2-acylglycerophosphoethanolamine, n-C14:1) (EC 3.1.1.5), encoded by ECS88_RS22835.
- 1-Acyl-sn-glycero-3-phosphoethanolamine (n-C16:0) + H2O → sn-Glycero-3-phosphoethanolamine + H+ + Hexadecanoate (n-C16:0) in the cytosol. Lysophospholipase L1 (2-acylglycerophosphoethanolamine, n-C16:0) (EC 3.1.1.5), encoded by ECS88_RS22835.
- 1-Acyl-sn-glycero-3-phosphoethanolamine (n-C16:1) + H2O → sn-Glycero-3-phosphoethanolamine + H+ + Hexadecenoate (n-C16:1) in the cytosol. Lysophospholipase L1 (2-acylglycerophosphoethanolamine, n-C16:1) (EC 3.1.1.5), encoded by ECS88_RS22835.
- 1-Acyl-sn-glycero-3-phosphoethanolamine (n-C18:0) + H2O → sn-Glycero-3-phosphoethanolamine + H+ + octadecanoate (n-C18:0) in the cytosol. Lysophospholipase L1 (2-acylglycerophosphoethanolamine, n-C18:0) (EC 3.1.1.5), encoded by ECS88_RS22835.
- 1-Acyl-sn-glycero-3-phosphoethanolamine (n-C18:1) + H2O → sn-Glycero-3-phosphoethanolamine + H+ + octadecenoate (n-C18:1) in the cytosol. Lysophospholipase L1 (2-acylglycerophosphoethanolamine, n-C18:1) (EC 3.1.1.5), encoded by ECS88_RS22835.
- 1-Acyl-sn-glycero-3-phosphoglycerol (n-C12:0) + H2O → laurate + Glycerophosphoglycerol + H+ in the cytosol. Lysophospholipase L1 (2-acylglycerophosphoglycerol, n-C12:0) (EC 3.1.1.5), encoded by ECS88_RS22835.
- Glycerophosphoglycerol + H2O → Glycerol 3-phosphate + Glycerol + H+ in the cytosol. Glycerophosphodiester phosphodiesterase (Glycerophosphoglycerol) (EC 3.1.4.46), encoded by ECS88_RS20735 or ECS88_RS13350.
- 1-Acyl-sn-glycero-3-phosphoglycerol (n-C14:0) + H2O → Glycerophosphoglycerol + H+ + tetradecanoate (n-C14:0) in the cytosol. Lysophospholipase L1 (2-acylglycerophosphoglycerol, n-C14:0) (EC 3.1.1.5), encoded by ECS88_RS22835.
- 1-Acyl-sn-glycero-3-phosphoglycerol (n-C14:1) + H2O → Glycerophosphoglycerol + H+ + tetradecenoate (n-C14:1) in the cytosol. Lysophospholipase L1 (2-acylglycerophosphoglycerol, n-C14:1) (EC 3.1.1.5), encoded by ECS88_RS22835.
- 1-Acyl-sn-glycero-3-phosphoglycerol (n-C16:0) + H2O → Glycerophosphoglycerol + H+ + Hexadecanoate (n-C16:0) in the cytosol. Lysophospholipase L1 (2-acylglycerophosphoglycerol, n-C16:0) (EC 3.1.1.5), encoded by ECS88_RS22835.
- 1-Acyl-sn-glycero-3-phosphoglycerol (n-C16:1) + H2O → Glycerophosphoglycerol + H+ + Hexadecenoate (n-C16:1) in the cytosol. Lysophospholipase L1 (2-acylglycerophosphoglycerol, n-C16:1) (EC 3.1.1.5), encoded by ECS88_RS22835.
- 1-Acyl-sn-glycero-3-phosphoglycerol (n-C18:0) + H2O → Glycerophosphoglycerol + H+ + octadecanoate (n-C18:0) in the cytosol. Lysophospholipase L1 (2-acylglycerophosphoglycerol, n-C18:0) (EC 3.1.1.5), encoded by ECS88_RS22835.
- 1-Acyl-sn-glycero-3-phosphoglycerol (n-C18:1) + H2O → Glycerophosphoglycerol + H+ + octadecenoate (n-C18:1) in the cytosol. Lysophospholipase L1 (2-acylglycerophosphoglycerol, n-C18:1) (EC 3.1.1.5), encoded by ECS88_RS22835.
- 2-dodecanoyl-sn-glycerol 3-phosphate + H2O → laurate + Glycerol 3-phosphate + 2 H+ in the cytosol. Lysophospholipase L2 (2-acylglycerophosphotidate, n-C12:0) (EC 3.1.1.5), encoded by ECS88_RS22835.
- 2-tetradecanoyl-sn-glycerol 3-phosphate + H2O → Glycerol 3-phosphate + 2 H+ + tetradecanoate (n-C14:0) in the cytosol. Lysophospholipase L2 (2-acylglycerophosphotidate, n-C14:0) (EC 3.1.1.5), encoded by ECS88_RS22835.
- 2-tetradec-7-enoyl-sn-glycerol 3-phosphate + H2O → Glycerol 3-phosphate + 2 H+ + tetradecenoate (n-C14:1) in the cytosol. Lysophospholipase L2 (2-acylglycerophosphotidate, n-C14:1) (EC 3.1.1.5), encoded by ECS88_RS22835.
- 2-hexadecanoyl-sn-glycerol 3-phosphate + H2O → Glycerol 3-phosphate + 2 H+ + Hexadecanoate (n-C16:0) in the cytosol. Lysophospholipase L2 (2-acylglycerophosphotidate, n-C16:0) (EC 3.1.1.5), encoded by ECS88_RS22835.
- 2-hexadec-9-enoyl-sn-glycerol 3-phosphate + H2O → Glycerol 3-phosphate + 2 H+ + Hexadecenoate (n-C16:1) in the cytosol. Lysophospholipase L2 (2-acylglycerophosphotidate, n-C16:1) (EC 3.1.1.5), encoded by ECS88_RS22835.
- 2-octadecanoyl-sn-glycerol 3-phosphate + H2O → Glycerol 3-phosphate + 2 H+ + octadecanoate (n-C18:0) in the cytosol. Lysophospholipase L2 (2-acylglycerophosphotidate, n-C18:0) (EC 3.1.1.5), encoded by ECS88_RS22835.
- 2-octadec-11-enoyl-sn-glycerol 3-phosphate + H2O → Glycerol 3-phosphate + 2 H+ + octadecenoate (n-C18:1) in the cytosol. Lysophospholipase L2 (2-acylglycerophosphotidate, n-C18:1) (EC 3.1.1.5), encoded by ECS88_RS22835.
- 2-Acyl-sn-glycero-3-phosphoethanolamine (n-C12:0) + H2O → laurate + sn-Glycero-3-phosphoethanolamine + H+ in the cytosol. Lysophospholipase L2 (2-acylglycerophosphoethanolamine, n-C12:0) (EC 3.1.1.5), encoded by ECS88_RS22835.
- 2-Acyl-sn-glycero-3-phosphoethanolamine (n-C14:0) + H2O → sn-Glycero-3-phosphoethanolamine + H+ + tetradecanoate (n-C14:0) in the cytosol. Lysophospholipase L2 (2-acylglycerophosphoethanolamine, n-C14:0) (EC 3.1.1.5), encoded by ECS88_RS22835.
- 2-Acyl-sn-glycero-3-phosphoethanolamine (n-C14:1) + H2O → sn-Glycero-3-phosphoethanolamine + H+ + tetradecenoate (n-C14:1) in the cytosol. Lysophospholipase L2 (2-acylglycerophosphoethanolamine, n-C14:1) (EC 3.1.1.5), encoded by ECS88_RS22835.
- 2-Acyl-sn-glycero-3-phosphoethanolamine (n-C16:0) + H2O → sn-Glycero-3-phosphoethanolamine + H+ + Hexadecanoate (n-C16:0) in the cytosol. Lysophospholipase L2 (2-acylglycerophosphoethanolamine, n-C16:0) (EC 3.1.1.5), encoded by ECS88_RS22835.
- 2-Acyl-sn-glycero-3-phosphoethanolamine (n-C16:1) + H2O → sn-Glycero-3-phosphoethanolamine + H+ + Hexadecenoate (n-C16:1) in the cytosol. Lysophospholipase L2 (2-acylglycerophosphoethanolamine, n-C16:1) (EC 3.1.1.5), encoded by ECS88_RS22835.
- 2-Acyl-sn-glycero-3-phosphoethanolamine (n-C18:0) + H2O → sn-Glycero-3-phosphoethanolamine + H+ + octadecanoate (n-C18:0) in the cytosol. Lysophospholipase L2 (2-acylglycerophosphoethanolamine, n-C18:0) (EC 3.1.1.5), encoded by ECS88_RS22835.
- 2-Acyl-sn-glycero-3-phosphoethanolamine (n-C18:1) + H2O → sn-Glycero-3-phosphoethanolamine + H+ + octadecenoate (n-C18:1) in the cytosol. Lysophospholipase L2 (2-acylglycerophosphoethanolamine, n-C18:1) (EC 3.1.1.5), encoded by ECS88_RS22835.
- 2-Acyl-sn-glycero-3-phosphoglycerol (n-C12:0) + H2O → laurate + Glycerophosphoglycerol + H+ in the cytosol. Lysophospholipase L2 (2-acylglycerophosphoglycerol, n-C12:0) (EC 3.1.1.5), encoded by ECS88_RS22835.
- 2-Acyl-sn-glycero-3-phosphoglycerol (n-C14:0) + H2O → Glycerophosphoglycerol + H+ + tetradecanoate (n-C14:0) in the cytosol. Lysophospholipase L2 (2-acylglycerophosphoglycerol, n-C14:0) (EC 3.1.1.5), encoded by ECS88_RS22835.
- 2-Acyl-sn-glycero-3-phosphoglycerol (n-C14:1) + H2O → Glycerophosphoglycerol + H+ + tetradecenoate (n-C14:1) in the cytosol. Lysophospholipase L2 (2-acylglycerophosphoglycerol, n-C14:1) (EC 3.1.1.5), encoded by ECS88_RS22835.
- 2-Acyl-sn-glycero-3-phosphoglycerol (n-C16:0) + H2O → Glycerophosphoglycerol + H+ + Hexadecanoate (n-C16:0) in the cytosol. Lysophospholipase L2 (2-acylglycerophosphoglycerol, n-C16:0) (EC 3.1.1.5), encoded by ECS88_RS22835.
- 2-Acyl-sn-glycero-3-phosphoglycerol (n-C16:1) + H2O → Glycerophosphoglycerol + H+ + Hexadecenoate (n-C16:1) in the cytosol. Lysophospholipase L2 (2-acylglycerophosphoglycerol, n-C16:1) (EC 3.1.1.5), encoded by ECS88_RS22835.
- 2-Acyl-sn-glycero-3-phosphoglycerol (n-C18:0) + H2O → Glycerophosphoglycerol + H+ + octadecanoate (n-C18:0) in the cytosol. Lysophospholipase L2 (2-acylglycerophosphoglycerol, n-C18:0) (EC 3.1.1.5), encoded by ECS88_RS22835.
- 2-Acyl-sn-glycero-3-phosphoglycerol (n-C18:1) + H2O → Glycerophosphoglycerol + H+ + octadecenoate (n-C18:1) in the cytosol. Lysophospholipase L2 (2-acylglycerophosphoglycerol, n-C18:1) (EC 3.1.1.5), encoded by ECS88_RS22835.